Cardiolipin Biosynthesis CL(16:1(9Z)/20:3(11Z,14Z,17Z)/20:2(11Z,14Z)/16:1(9Z)) (SMP0285200)

Organism: Mus musculus
Category: Metabolite Pathway / Metabolic

Summary:
Cardiolipin (CL) is an important component of the inner mitochondrial membrane where it constitutes about 20% of the total lipid composition. It is essential for the optimal function of numerous enzymes that are involved in mitochondrial energy metabolism (Wikipedia). Cardiolipin biosynthesis occurs mainly in the mitochondria, but there also exists an alternative synthesis route for CDP-diacylglycerol that takes place in the endoplasmic reticulum. This second route may supplement this pathway. All membrane-localized enzymes are coloured dark green in the image. First, dihydroxyacetone phosphate (or glycerone phosphate) from glycolysis is used by the cytosolic enzyme glycerol-3-phosphate dehydrogenase [NAD(+)] to synthesize sn-glycerol 3-phosphate. Second, the mitochondrial outer membrane enzyme glycerol-3-phosphate acyltransferase esterifies an acyl-group to the sn-1 position of sn-glycerol 3-phosphate to form 1-acyl-sn-glycerol 3-phosphate (lysophosphatidic acid or LPA). Third, the enzyme 1-acyl-sn-glycerol-3-phosphate acyltransferase converts LPA into phosphatidic acid (PA or 1,2-diacyl-sn-glycerol 3-phosphate) by esterifying an acyl-group to the sn-2 position of the glycerol backbone. PA is then transferred to the inner mitochondrial membrane to continue cardiolipin synthesis. Fourth, magnesium-dependent phosphatidate cytidylyltransferase catalyzes the conversion of PA into CDP-diacylglycerol. Fifth, CDP-diacylglycerol--glycerol-3-phosphate 3-phosphatidyltransferase synthesizes phosphatidylglycerophosphate (PGP). Sixth, phosphatidylglycerophosphatase and protein-tyrosine phosphatase dephosphorylates PGP to form phosphatidylglycerol (PG). Last, cardiolipin synthase catalyzes the synthesis of cardiolipin by transferring a phosphatidyl group from a second CDP-diacylglycerol to PG. It requires a divalent metal cation cofactor.

Reactions among these elements:
1. Dihydroxyacetone phosphate + NADH => Glycerol 3-phosphate + NAD; catalyst: Glycerol-3-phosphate dehydrogenase [NAD(+)], cytoplasmic (Gpd1)

Proteins:
Glycerol-3-phosphate dehydrogenase [NAD(+)], cytoplasmic (Gpd1, P13707); Glycerol-3-phosphate dehydrogenase [NAD(+)], cytoplasmic (Gpd1, Q5DTS5); 1-Acyl-sn-glycerol-3-phosphate acyltransferase epsilon (Agpat5, Q9D1E8); 1-acyl-sn-glycerol-3-phosphate acyltransferase epsilon (Agpat5, Q8CGN6); Phosphatidate cytidylyltransferase 2 (Cds2, Q99L43); Phosphatidate cytidylyltransferase 2 (Cds2, Q6NSU1); CDP-diacylglycerol--glycerol-3-phosphate 3-phosphatidyltransferase, mitochondrial (Pgs1, Q8BHF7); CDP-diacylglycerol--glycerol-3-phosphate 3-phosphatidyltransferase, mitochondrial (Pgs1, Q8R4R7); Phosphatidylglycerophosphatase and protein-tyrosine phosphatase 1 (Ptpmt1, Q66GT5); Phosphatidylglycerophosphatase and protein-tyrosine phosphatase 1 (Ptpmt1, Q9D622); Glycerol-3-phosphate acyltransferase; Cardiolipin synthase

Genes in the diagram:
Gpam, Crls1

Metabolites:
Coenzyme A; Cytidine monophosphate; Cytidine triphosphate; Dihydroxyacetone phosphate; Eicosatrienoyl-CoA; Glycerol 3-phosphate; Hydrogen Ion; LysoPA(16:1(9Z)/0:0); NAD; NADH; PG(16:0/16:0); Phosphate; Pyrophosphate; Water

References:
PMID 3027100, PMID 3755721, PMID 3015943, PMID 1721057, PMID 16682971, PMID 16141072